One subsystem of iCN718 strain model 470.2673, a genome-scale metabolic model of Acinetobacter baumannii strain 470.2673: 8 reactions and 10 genes.

1. Alanyl-tRNA synthetase, EC 6.1.1.7
   L-Alanine + ATP C10H12N5O13P3 + TRNA(Ala) <=> L-Alanyl-tRNA(Ala) + AMP C10H12N5O7P + Diphosphate  (cytosol)
   Genes: ABAYE2595

2. Aspartate racemase, EC 5.1.1.13
   D-Aspartate <=> L-Aspartate  (cytosol)
   Genes: ABAYE1354

3. Aspartate transaminase, EC 2.6.1.1
   2-Oxoglutarate + L-Aspartate <=> L-Glutamate + Oxaloacetate  (cytosol)
   Genes: ABAYE0951

4. Aspartyl-tRNA(Asn) amidotransferase, EC 6.3.5.6
   L-Aspartyl-tRNA(Asn) + ATP C10H12N5O13P3 + L-Glutamine + H2O <=> ADP C10H12N5O10P2 + L-Asparaginyl-tRNA(Asn) + L-Glutamate + H+ + Phosphate  (cytosol)
   Genes: gatB [ABAYE0697] and ABAYE0698 and ABAYE0699

5. Aspartyl-tRNA synthetase, EC 6.1.1.12, 6.1.1.23
   L-Aspartate + ATP C10H12N5O13P3 + TRNA(Asp) => AMP C10H12N5O7P + L-Aspartyl-tRNA(Asp) + Diphosphate  (cytosol)
   Genes: ABAYE0588

6. Asparagine synthase (glutamine-hydrolysing), EC 6.3.5.4
   L-Aspartate + ATP C10H12N5O13P3 + L-Glutamine + H2O => AMP C10H12N5O7P + L-Asparagine + L-Glutamate + H+ + Diphosphate  (cytosol)

7. L-asparaginase, EC 3.5.1.1, 3.5.1.38, 3.5.5.4
   L-Asparagine + H2O => L-Aspartate + Ammonium  (cytosol)
   Genes: ABAYE3351 or ABAYE2188

8. Nalpha-(beta-alanyl)-L-histidine hydrolase IR
   L-Carnosine + H2O => Beta-Alanine + L-Histidine  (cytosol)
   Genes: ABAYE1209

Subsystem: Alanine and aspartate metabolism